One subsystem of KBase model GCF_000023585.1, a genome-scale metabolic model of Paenibacillus sp. JDR-2: 20 reactions and 40 genes.
The model file names no subsystems; reactions are grouped by the subsystem or pathway that their identifiers have in BiGG, VMH, KEGG or MetaCyc, so a group may be only a fragment of its pathway.

1. biotin-carboxyl-carrier-protein:carbon-dioxide ligase (ADP-forming), EC 6.3.4.14
   ATP + H2CO3 + Holo-[carboxylase] <-> ADP + Phosphate + H+ + Carboxybiotin-carboxyl-carrier protein  (cytosol)
   Genes: PJDR2_RS11720 and PJDR2_RS12425 and PJDR2_RS11725

2. [Acyl-carrier-protein] acetyltransferase
   CoA + H+ + hexadecanoyl-acp <-> Palmitoyl-CoA + ACP  (cytosol)
   Genes: PJDR2_RS17605

3. Malonyl-CoA:[acyl-carrier-protein] S-malonyltransferase, EC 2.3.1.39, 2.3.1.85, 2.3.1.86
   H+ + Malonyl-CoA + ACP <-> CoA + Malonyl-acyl-carrierprotein-  (cytosol)
   Genes: PJDR2_RS17605

4. butyryl-[acyl-carrier protein]:malonyl-[acyl-carrier-protein] C-acyltransferase (decarboxylating), EC 2.3.1.179, 2.3.1.180, 2.3.1.41
   Butyryl-ACP + Malonyl-acyl-carrierprotein- -> CO2 + 3-Oxohexanoyl-[acp] + ACP  (cytosol)
   Genes: PJDR2_RS24930 and PJDR2_RS07490 and PJDR2_RS17610 and PJDR2_RS13140 and PJDR2_RS17590

5. (3R)-3-Hydroxyhexanoyl-[acyl-carrier-protein]:NADP+ oxidoreductase, EC 1.1.1.100, 2.3.1.85, 2.3.1.86
   NADP + D-3-Hydroxyhexanoyl-[acp] <-> NADPH + 3-Oxohexanoyl-[acp]  (cytosol)
   Genes: PJDR2_RS01250 and PJDR2_RS27010 and PJDR2_RS16235 and PJDR2_RS03160 and PJDR2_RS23360 and PJDR2_RS10350 and PJDR2_RS17600 and PJDR2_RS05445 and PJDR2_RS30540 and PJDR2_RS21615 and PJDR2_RS07225 and PJDR2_RS16220 and PJDR2_RS15765 and PJDR2_RS30640 and PJDR2_RS28125 and PJDR2_RS15910 and PJDR2_RS04040 and PJDR2_RS18590 and PJDR2_RS08730 and PJDR2_RS09215 and PJDR2_RS14995 and PJDR2_RS21260 and PJDR2_RS17080 and PJDR2_RS24405 and PJDR2_RS15725 and PJDR2_RS03110 and PJDR2_RS08875 and PJDR2_RS30635

6. acetyl-CoA:[acyl-carrier-protein] S-acetyltransferase, EC 2.3.1.179, 2.3.1.180, 2.3.1.38
   Acetyl-CoA + ACP <-> CoA + Acetyl-ACP  (cytosol)
   Genes: PJDR2_RS24930 and PJDR2_RS07490 and PJDR2_RS17610 and PJDR2_RS13140 and PJDR2_RS17590

7. Acyl-[acyl-carrier-protein]:malonyl-[acyl-carrier-protein] C-acyltransferase (decarboxylating), EC 2.3.1.179, 2.3.1.180, 2.3.1.41
   Malonyl-acyl-carrierprotein- + Acetyl-ACP -> CO2 + Acetoacetyl-ACP + ACP  (cytosol)
   Genes: PJDR2_RS24930 and PJDR2_RS07490 and PJDR2_RS17610 and PJDR2_RS13140 and PJDR2_RS17590

8. (3R)-3-Hydroxybutanoyl-[acyl-carrier protein]:NADP+ oxidoreductase, EC 1.1.1.100, 2.3.1.85, 2.3.1.86
   NADP + (R)-3-Hydroxybutanoyl-[acyl-carrier protein] <-> NADPH + Acetoacetyl-ACP  (cytosol)
   Genes: PJDR2_RS01250 and PJDR2_RS27010 and PJDR2_RS16235 and PJDR2_RS03160 and PJDR2_RS23360 and PJDR2_RS10350 and PJDR2_RS17600 and PJDR2_RS05445 and PJDR2_RS30540 and PJDR2_RS21615 and PJDR2_RS07225 and PJDR2_RS16220 and PJDR2_RS15765 and PJDR2_RS30640 and PJDR2_RS28125 and PJDR2_RS15910 and PJDR2_RS04040 and PJDR2_RS18590 and PJDR2_RS08730 and PJDR2_RS09215 and PJDR2_RS14995 and PJDR2_RS21260 and PJDR2_RS17080 and PJDR2_RS24405 and PJDR2_RS15725 and PJDR2_RS03110 and PJDR2_RS08875 and PJDR2_RS30635

9. hexanoyl-[acyl-carrier protein]:malonyl-[acyl-carrier-protein] C-acyltransferase (decarboxylating), EC 2.3.1.179, 2.3.1.180, 2.3.1.41
   H+ + Hexanoyl-ACP + Malonyl-acyl-carrierprotein- -> CO2 + 3-oxooctanoyl-acp + ACP  (cytosol)
   Genes: PJDR2_RS24930 and PJDR2_RS07490 and PJDR2_RS17610 and PJDR2_RS13140 and PJDR2_RS17590

10. (3R)-3-Hydroxyoctanoyl-[acyl-carrier-protein]:NADP+ oxidoreductase, EC 1.1.1.100, 2.3.1.85, 2.3.1.86
   NADP + (R)-3-Hydroxyoctanoyl-[acyl-carrier protein] <-> NADPH + H+ + 3-oxooctanoyl-acp  (cytosol)
   Genes: PJDR2_RS01250 and PJDR2_RS27010 and PJDR2_RS16235 and PJDR2_RS03160 and PJDR2_RS23360 and PJDR2_RS10350 and PJDR2_RS17600 and PJDR2_RS05445 and PJDR2_RS30540 and PJDR2_RS07225 and PJDR2_RS21615 and PJDR2_RS16220 and PJDR2_RS15765 and PJDR2_RS30640 and PJDR2_RS28125 and PJDR2_RS15910 and PJDR2_RS04040 and PJDR2_RS18590 and PJDR2_RS08730 and PJDR2_RS09215 and PJDR2_RS14995 and PJDR2_RS21260 and PJDR2_RS24405 and PJDR2_RS17080 and PJDR2_RS15725 and PJDR2_RS03110 and PJDR2_RS08875 and PJDR2_RS30635

11. Decanoyl-[acyl-carrier protein]:malonyl-[acyl-carrier-protein] C-acyltransferase (decarboxylating), EC 2.3.1.179, 2.3.1.180, 2.3.1.41
   Decanoyl-ACP + Malonyl-acyl-carrierprotein- -> CO2 + 3-oxododecanoyl-acp + ACP  (cytosol)
   Genes: PJDR2_RS24930 and PJDR2_RS07490 and PJDR2_RS17610 and PJDR2_RS13140 and PJDR2_RS17590

12. (3R)-3-Hydroxydodecanoyl-[acyl-carrier-protein]:NADP+ oxidoreductase, EC 1.1.1.100, 2.3.1.85, 2.3.1.86
   NADP + D-3-Hydroxydodecanoyl-[acp] <-> NADPH + 3-oxododecanoyl-acp  (cytosol)
   Genes: PJDR2_RS01250 and PJDR2_RS27010 and PJDR2_RS16235 and PJDR2_RS03160 and PJDR2_RS23360 and PJDR2_RS10350 and PJDR2_RS17600 and PJDR2_RS05445 and PJDR2_RS30540 and PJDR2_RS21615 and PJDR2_RS07225 and PJDR2_RS16220 and PJDR2_RS15765 and PJDR2_RS30640 and PJDR2_RS28125 and PJDR2_RS15910 and PJDR2_RS04040 and PJDR2_RS18590 and PJDR2_RS08730 and PJDR2_RS09215 and PJDR2_RS14995 and PJDR2_RS21260 and PJDR2_RS17080 and PJDR2_RS24405 and PJDR2_RS15725 and PJDR2_RS03110 and PJDR2_RS08875 and PJDR2_RS30635

13. dodecanoyl-[acyl-carrier-protein]:malonyl-[acyl-carrier-protein] C-acyltransferase (decarboxylating), EC 2.3.1.179, 2.3.1.180, 2.3.1.41
   Dodecanoyl-ACP + Malonyl-acyl-carrierprotein- -> CO2 + 3-oxotetradecanoyl-acp + ACP  (cytosol)
   Genes: PJDR2_RS24930 and PJDR2_RS07490 and PJDR2_RS17610 and PJDR2_RS13140 and PJDR2_RS17590

14. (3R)-3-Hydroxytetradecanoyl-[acyl-carrier-protein]:NADP+ oxidoreductase, EC 1.1.1.100, 2.3.1.85, 2.3.1.86
   NADP + HMA <-> NADPH + 3-oxotetradecanoyl-acp  (cytosol)
   Genes: PJDR2_RS01250 and PJDR2_RS27010 and PJDR2_RS16235 and PJDR2_RS03160 and PJDR2_RS23360 and PJDR2_RS10350 and PJDR2_RS17600 and PJDR2_RS05445 and PJDR2_RS30540 and PJDR2_RS07225 and PJDR2_RS21615 and PJDR2_RS16220 and PJDR2_RS15765 and PJDR2_RS30640 and PJDR2_RS28125 and PJDR2_RS15910 and PJDR2_RS04040 and PJDR2_RS18590 and PJDR2_RS08730 and PJDR2_RS09215 and PJDR2_RS14995 and PJDR2_RS21260 and PJDR2_RS24405 and PJDR2_RS17080 and PJDR2_RS15725 and PJDR2_RS03110 and PJDR2_RS08875 and PJDR2_RS30635

15. Tetradecanoyl-[acyl-carrier protein]:malonyl-[acyl-carrier-protein] C-acyltransferase (decarboxylating), EC 2.3.1.179, 2.3.1.180, 2.3.1.41
   Myristoyl-ACP + Malonyl-acyl-carrierprotein- -> CO2 + 3-oxohexadecanoyl-acp + ACP  (cytosol)
   Genes: PJDR2_RS24930 and PJDR2_RS07490 and PJDR2_RS17610 and PJDR2_RS13140 and PJDR2_RS17590

16. (3R)-3-Hydroxypalmitoyl-[acyl-carrier-protein]:NADP+ oxidoreductase, EC 1.1.1.100, 2.3.1.85, 2.3.1.86
   NADP + R-3-hydroxypalmitoyl-acyl-carrierprotein- <-> NADPH + 3-oxohexadecanoyl-acp  (cytosol)
   Genes: PJDR2_RS01250 and PJDR2_RS27010 and PJDR2_RS16235 and PJDR2_RS03160 and PJDR2_RS23360 and PJDR2_RS10350 and PJDR2_RS17600 and PJDR2_RS05445 and PJDR2_RS30540 and PJDR2_RS21615 and PJDR2_RS07225 and PJDR2_RS16220 and PJDR2_RS15765 and PJDR2_RS30640 and PJDR2_RS28125 and PJDR2_RS15910 and PJDR2_RS04040 and PJDR2_RS18590 and PJDR2_RS08730 and PJDR2_RS09215 and PJDR2_RS14995 and PJDR2_RS21260 and PJDR2_RS17080 and PJDR2_RS24405 and PJDR2_RS15725 and PJDR2_RS03110 and PJDR2_RS08875 and PJDR2_RS30635

17. Octanoyl-[acyl-carrier protein]:malonyl-[acyl-carrier-protein] C-acyltransferase (decarboxylating), EC 2.3.1.179, 2.3.1.180, 2.3.1.41
   Octanoyl-ACP + Malonyl-acyl-carrierprotein- -> CO2 + 3-oxodecanoyl-acp + ACP  (cytosol)
   Genes: PJDR2_RS24930 and PJDR2_RS07490 and PJDR2_RS17610 and PJDR2_RS13140 and PJDR2_RS17590

18. (3R)-3-Hydroxydecanoyl-[acyl-carrier-protein]:NADP+ oxidoreductase, EC 1.1.1.100, 2.3.1.85, 2.3.1.86
   NADP + (R)-3-Hydroxydecanoyl-[acyl-carrier protein] <-> NADPH + H+ + 3-oxodecanoyl-acp  (cytosol)
   Genes: PJDR2_RS01250 and PJDR2_RS27010 and PJDR2_RS16235 and PJDR2_RS03160 and PJDR2_RS23360 and PJDR2_RS10350 and PJDR2_RS17600 and PJDR2_RS05445 and PJDR2_RS30540 and PJDR2_RS07225 and PJDR2_RS21615 and PJDR2_RS16220 and PJDR2_RS15765 and PJDR2_RS30640 and PJDR2_RS28125 and PJDR2_RS15910 and PJDR2_RS04040 and PJDR2_RS18590 and PJDR2_RS08730 and PJDR2_RS09215 and PJDR2_RS14995 and PJDR2_RS21260 and PJDR2_RS24405 and PJDR2_RS17080 and PJDR2_RS15725 and PJDR2_RS03110 and PJDR2_RS08875 and PJDR2_RS30635

19. fatty-acid--CoA ligase (hexadecenoate), peroxisomal
   ATP + CoA + hexadecenoate -> PPi + AMP + Hexadecenoyl-CoA  (cytosol)
   Genes: PJDR2_RS02620 and PJDR2_RS16460 and PJDR2_RS27980

20. Palmitate:CoA ligase (AMP-forming), EC 6.2.1.3
   ATP + CoA + Palmitate -> PPi + AMP + H+ + Palmitoyl-CoA  (cytosol)
   Genes: PJDR2_RS02620 and PJDR2_RS16460 and PJDR2_RS27980

Genes: PJDR2_RS24930, PJDR2_RS07490, PJDR2_RS17610, PJDR2_RS13140, PJDR2_RS17590, PJDR2_RS11720, PJDR2_RS12425, PJDR2_RS11725, PJDR2_RS17605, PJDR2_RS01250, PJDR2_RS27010, PJDR2_RS16235, PJDR2_RS03160, PJDR2_RS23360, PJDR2_RS10350, PJDR2_RS17600, PJDR2_RS05445, PJDR2_RS30540, PJDR2_RS21615, PJDR2_RS07225, PJDR2_RS16220, PJDR2_RS15765, PJDR2_RS30640, PJDR2_RS28125, PJDR2_RS15910, PJDR2_RS04040, PJDR2_RS18590, PJDR2_RS08730, PJDR2_RS09215, PJDR2_RS14995, PJDR2_RS21260, PJDR2_RS17080, PJDR2_RS24405, PJDR2_RS15725, PJDR2_RS03110, PJDR2_RS08875, PJDR2_RS30635, PJDR2_RS02620, PJDR2_RS16460, PJDR2_RS27980

Subsystem: Fatty acid biosynthesis